Path2Models BMID000000140820: Sulfur metabolism
Organism: Coxiella burnetii (strain CbuK_Q154)
8 reactions and 7 genes.
The model assigns no subsystems; reactions are grouped by the KEGG pathway of their KEGG reaction, so a group may be only a fragment of its pathway. Arrows are two-way because the pipeline did not curate directions.

1. thiosulfate:cyanide sulfurtranserase (MNXR1326_i), EC 2.8.1.1
   H(+) + hydrogen cyanide + trioxidosulfanidosulfate(1-) ⇌ H(+) + isothiocyanic acid + HSO(3)(-)  (intracellular)
   Genes: MetaCyc_GHWU_1248_MONOMER

2. adenosine 3',5'-bisphosphate,sulfite:oxidized-thioredoxin oxidoreductase (3'-phosphoadenosine-5'-phosphosulfate -forming) (MNXR4102_i), EC 1.8.4.8
   H(+) + thioredoxin disulfide + adenosine 3',5'-bisphosphate + HSO(3)(-) ⇌ thioredoxin + 3'-phosphoadenosine-5'-phosphosulfate  (intracellular)
   Genes: CbuK_1461 or MetaCyc_GHWU_1457_MONOMER

3. 3'-Phospho-5'-adenylyl sulfate 3'-phosphohydrolase (MNXR966_i), EC 3.1.3.7
   H2O + 3'-phosphoadenosine-5'-phosphosulfate ⇌ adenosine 5'-phosphosulfate + phosphate  (intracellular)
   Genes: CbuK_1240 or CbuK_1553

4. ATP:sulfate adenylyltransferase (MNXR4764_i), EC 2.7.7.4
   H(+) + ATP + sulfate ⇌ diphosphate(3-) + adenosine 5'-phosphosulfate  (intracellular)
   Genes: CbuK_1554 or MetaCyc_GHWU_1550_MONOMER

5. ATP:adenylylsulfate 3'-phosphotransferase (MNXR513_i), EC 2.7.1.25
   H(+) + 3'-phosphoadenosine-5'-phosphosulfate + ADP ⇌ adenosine 5'-phosphosulfate + ATP  (intracellular)
   Genes: CbuK_1240 or CbuK_1553 or MetaCyc_GHWU_1550_MONOMER

6. ADP:sulfate adenylyltransferase (MNXR4859_i), EC 2.7.7.5
   H(+) + sulfate + ADP ⇌ adenosine 5'-phosphosulfate + phosphate  (intracellular)
   Genes: CbuK_1554

7. Adenylylsulfate sulfohydrolase (MNXR5457_i), EC 3.6.2.1
   H2O + adenosine 5'-phosphosulfate ⇌ 2 H(+) + AMP + sulfate  (intracellular)
   Genes: CbuK_1554

8. hydrogen-sulfide:NADP+ oxidoreductase (MNXR32737_i), EC 1.8.1.2, 1.8.2.2
   3 H2O + 3 NADP(+) + hydrogen sulfide ⇌ 3 H(+) + 3 NADPH + HSO(3)(-)  (intracellular)